AGORA2 Lactobacillus paracasei subsp paracasei Lpp49: Tyrosine metabolism
Organism: Lactobacillus paracasei subsp paracasei Lpp49
5 reactions and 16 genes.
Reactions are grouped by the subsystem they have in other AGORA2 strains.

1. 3, 4-Dihydroxyphenylethyleneglycol:NAD+ Oxidoreductase (34DHOXPEGOX), EC 1.1.1.1
   3,4-Dihydroxymandelaldehyde + H+ + NADH <-> 3,4-Dihydroxyphenylethyleneglycol + NAD+  (cytoplasm)
   Genes: LPP49_RS11825 or WP_012492121.1 or LPP49_RS10215
   Rhea 31150; KEGG R04880; MetaNetX MNXR94833

2. 3-Maleylpyruvate cis-trans-isomerase (MPTI)
   Maleylpyruvate <-> 3-Fumarylpyruvate  (cytoplasm)
   Genes: WP_016382558.1

3. ATP:[protein]-L-tyrosine O-phosphotransferase (receptor-type) (PTPT)
   ATP + H+ + Protein tyrosine <-> Protein Tyrosine Phosphate + ADP  (cytoplasm)
   Genes: LPP49_RS06390

4. Tyrosine Transaminase (TYRTA), EC 2.6.1.1, 2.6.1.5, 2.6.1.57, 2.6.1.9
   2-Oxoglutarate + L-tyrosine <-> 3-(4-hydroxyphenyl)pyruvate + L-glutamate  (cytoplasm)
   Genes: 1256213.3.1476_21.peg or 1256213.3.1587_17_20.peg or 1256213.3.1587_17_20.peg or 1256213.3.2247_20.peg or 1256213.3.2731_18.peg or 1256213.3.2739_21.peg or 1256213.3.390_18.peg
   KEGG R00734; MetaNetX MNXR105000

5. 4-Hydroxyphenylpyruvate:oxygen oxidoreductase (decarboxylating) (34HPPORdc)
   2 3-(4-hydroxyphenyl)pyruvate + O2 -> 2 4-hydroxyphenylacetate + 2 CO2  (cytoplasm)
   Genes: WP_003577806.1 or LPP49_RS11120 or WP_003566048.1 or WP_016382476.1 or LPP49_RS12160

Genes: LPP49_RS11825, WP_012492121.1, LPP49_RS10215, WP_003577806.1, LPP49_RS11120, WP_003566048.1, WP_016382476.1, LPP49_RS12160, WP_016382558.1, LPP49_RS06390, 1256213.3.1476_21.peg, 1256213.3.1587_17_20.peg, 1256213.3.2247_20.peg, 1256213.3.2731_18.peg, 1256213.3.2739_21.peg, 1256213.3.390_18.peg